cglutamicum_growth_product_cost (HamedRst/GEM-engine): G cgb02010
Organism: Corynebacterium glutamicum ATCC 13032
78 reactions and 85 genes.

1. L-alanine transport via ABC system
   ATP [cytosol] + L-Alanine [extracellular space] + H2O [cytosol] -> Phosphate [cytosol] + L-Alanine [cytosol] + H+ [cytosol] + ADP [cytosol]
   Genes: lcl_NC_006958_1_prot_WP_011014850_1_1952

2. L-alanine transport via ABC system (periplasm)
   L-Alanine [periplasm] + ATP [cytosol] + H2O [cytosol] -> L-Alanine [cytosol] + H+ [cytosol] + ADP [cytosol] + Phosphate [cytosol]
   Genes: lcl_NC_006958_1_prot_WP_003856680_1_904 or lcl_NC_006958_1_prot_WP_011014850_1_1952

3. D-alanyl-D-alanine (DalaDala) transport via ABC system (periplasm)
   ATP [cytosol] + H2O [cytosol] + D-Alanyl-D-alanine [periplasm] -> Phosphate [cytosol] + D-Alanyl-D-alanine [cytosol] + H+ [cytosol] + ADP [cytosol]
   Genes: (lcl_NC_006958_1_prot_WP_003853884_1_2530 and lcl_NC_006958_1_prot_WP_003863669_1_2314) or (lcl_NC_006958_1_prot_WP_003863669_1_2314 and lcl_NC_006958_1_prot_WP_011015284_1_2532) or (lcl_NC_006958_1_prot_WP_003853884_1_2530 and lcl_NC_006958_1_prot_WP_003863669_1_2314 and lcl_NC_006958_1_prot_WP_011015284_1_2532) or (lcl_NC_006958_1_prot_WP_003853884_1_2530 and lcl_NC_006958_1_prot_WP_011015039_1_2205 and lcl_NC_006958_1_prot_WP_011015284_1_2532) or (lcl_NC_006958_1_prot_WP_003857497_1_1889 and lcl_NC_006958_1_prot_WP_011015284_1_2532 and lcl_NC_006958_1_prot_WP_011265986_1_2531) or (lcl_NC_006958_1_prot_WP_003857497_1_1889 and lcl_NC_006958_1_prot_WP_011015039_1_2205 and lcl_NC_006958_1_prot_WP_011015284_1_2532 and lcl_NC_006958_1_prot_WP_011265986_1_2531)

4. Butanesulfonate transport via ABC system
   Butanesulfonate [extracellular space] + ATP [cytosol] + H2O [cytosol] -> Butanesulfonate [cytosol] + Phosphate [cytosol] + H+ [cytosol] + ADP [cytosol]
   Genes: lcl_NC_006958_1_prot_WP_011014211_1_1185 and lcl_NC_006958_1_prot_WP_011015133_1_2331

5. Butanesulfonate transport via ABC system (periplasm)
   ATP [cytosol] + Butanesulfonate [periplasm] + H2O [cytosol] -> Butanesulfonate [cytosol] + H+ [cytosol] + ADP [cytosol] + Phosphate [cytosol]
   Genes: lcl_NC_006958_1_prot_WP_011014213_1_1187 or (lcl_NC_006958_1_prot_WP_011014211_1_1185 and lcl_NC_006958_1_prot_WP_011014212_1_1186) or (lcl_NC_006958_1_prot_WP_011014211_1_1185 and lcl_NC_006958_1_prot_WP_011014213_1_1187) or (lcl_NC_006958_1_prot_WP_011014212_1_1186 and lcl_NC_006958_1_prot_WP_011014213_1_1187) or (lcl_NC_006958_1_prot_WP_011014211_1_1185 and lcl_NC_006958_1_prot_WP_011014212_1_1186 and lcl_NC_006958_1_prot_WP_011014213_1_1187)

6. L-Cysteinylglycine (Cys-Gly) transport via ABC system (periplasm)
   ATP [cytosol] + Cys-Gly [periplasm] + H2O [cytosol] -> Phosphate [cytosol] + H+ [cytosol] + ADP [cytosol] + Cys-Gly [cytosol]
   Genes: (lcl_NC_006958_1_prot_WP_003857497_1_1889 and lcl_NC_006958_1_prot_WP_011015284_1_2532 and lcl_NC_006958_1_prot_WP_011265986_1_2531) or (lcl_NC_006958_1_prot_WP_003857497_1_1889 and lcl_NC_006958_1_prot_WP_011015039_1_2205 and lcl_NC_006958_1_prot_WP_011015284_1_2532 and lcl_NC_006958_1_prot_WP_011265986_1_2531)

7. Choline transport via ABC system
   ATP [cytosol] + H2O [cytosol] + Choline [extracellular space] -> Phosphate [cytosol] + H+ [cytosol] + ADP [cytosol] + Choline [cytosol]
   Genes: lcl_NC_006958_1_prot_WP_011014850_1_1952 or (lcl_NC_006958_1_prot_WP_011014378_1_1418 and lcl_NC_006958_1_prot_WP_011265910_1_2133)

8. Cobalt transport via ABC system
   ATP [cytosol] + H2O [cytosol] + Co2+ [extracellular space] -> Phosphate [cytosol] + Co2+ [cytosol] + H+ [cytosol] + ADP [cytosol]
   Genes: lcl_NC_006958_1_prot_WP_003862124_1_1046 or lcl_NC_006958_1_prot_WP_011014785_1_1858 or lcl_NC_006958_1_prot_WP_011014910_1_2033 or (lcl_NC_006958_1_prot_WP_003857456_1_1859 and lcl_NC_006958_1_prot_WP_011014540_1_1639 and lcl_NC_006958_1_prot_WP_011014785_1_1858)

9. Cobalt II transport via ABC system periplasm I
   ATP [cytosol] + Co2+ [periplasm] + H2O [cytosol] -> Phosphate [cytosol] + Co2+ [cytosol] + H+ [cytosol] + ADP [cytosol]
   Genes: lcl_NC_006958_1_prot_WP_011014910_1_2033

10. L-carnitine transport via ABC system
   ATP [cytosol] + H2O [cytosol] + L-Carnitine [extracellular space] -> ADP [cytosol] + L-Carnitine [cytosol] + H+ [cytosol] + Phosphate [cytosol]
   Genes: lcl_NC_006958_1_prot_WP_011014850_1_1952 or (lcl_NC_006958_1_prot_WP_011014378_1_1418 and lcl_NC_006958_1_prot_WP_011265910_1_2133)

11. Chromate transport via ABC system (periplasm)
   ATP [cytosol] + Chromate [periplasm] + H2O [cytosol] -> Phosphate [cytosol] + Chromate [cytosol] + H+ [cytosol] + ADP [cytosol]
   Genes: lcl_NC_006958_1_prot_WP_011013479_1_216

12. CYTBD2
   Menaquinol 8 [cytosol] + 2 H+ [cytosol] + 0.5 O2 [cytosol] -> Menaquinone 8 [cytosol] + H2O [cytosol] + 2 H+ [extracellular space]
   Genes: lcl_NC_006958_1_prot_WP_011014154_1_1113 and lcl_NC_006958_1_prot_WP_011014156_1_1115 and lcl_NC_006958_1_prot_WP_011014157_1_1116 and lcl_NC_006958_1_prot_WP_041625656_1_1114

13. Dipeptide transport via ABC system  cgly
   Cys-Gly [extracellular space] + ATP [cytosol] + H2O [cytosol] -> H+ [cytosol] + ADP [cytosol] + Cys-Gly [cytosol] + Phosphate [cytosol]
   Genes: lcl_NC_006958_1_prot_WP_011014806_1_1888 and lcl_NC_006958_1_prot_WP_011265986_1_2531

14. Deoxyribose transport via ABC system
   ATP [cytosol] + Deoxyribose [extracellular space] + H2O [cytosol] -> Phosphate [cytosol] + Deoxyribose [cytosol] + H+ [cytosol] + ADP [cytosol]
   Genes: lcl_NC_006958_1_prot_WP_011014232_1_1215 and lcl_NC_006958_1_prot_WP_011014233_1_1216 and lcl_NC_006958_1_prot_WP_011265708_1_1217

15. Ethanesulfonate transport via ABC system
   ATP [cytosol] + H2O [cytosol] + Ethanesulfonate [extracellular space] -> Ethanesulfonate [cytosol] + Phosphate [cytosol] + H+ [cytosol] + ADP [cytosol]
   Genes: lcl_NC_006958_1_prot_WP_011014211_1_1185 and lcl_NC_006958_1_prot_WP_011015133_1_2331

16. Ethanesulfonate transport via ABC system (periplasm)
   Ethanesulfonate [periplasm] + H2O [cytosol] + ATP [cytosol] -> Ethanesulfonate [cytosol] + H+ [cytosol] + ADP [cytosol] + Phosphate [cytosol]
   Genes: lcl_NC_006958_1_prot_WP_011014213_1_1187 or (lcl_NC_006958_1_prot_WP_011014211_1_1185 and lcl_NC_006958_1_prot_WP_011014212_1_1186) or (lcl_NC_006958_1_prot_WP_011014211_1_1185 and lcl_NC_006958_1_prot_WP_011014213_1_1187) or (lcl_NC_006958_1_prot_WP_011014212_1_1186 and lcl_NC_006958_1_prot_WP_011014213_1_1187) or (lcl_NC_006958_1_prot_WP_011014211_1_1185 and lcl_NC_006958_1_prot_WP_011014212_1_1186 and lcl_NC_006958_1_prot_WP_011014213_1_1187)

17. Iron (II) transport via ABC system
   Fe2+ [extracellular space] + ATP [cytosol] + H2O [cytosol] -> Phosphate [cytosol] + Fe2+ [cytosol] + H+ [cytosol] + ADP [cytosol]
   Genes: lcl_NC_006958_1_prot_WP_011015064_1_2240 or lcl_NC_006958_1_prot_WP_011265558_1_415 or (lcl_NC_006958_1_prot_WP_011014372_1_1410 and lcl_NC_006958_1_prot_WP_011014424_1_1484)

18. Iron (III) transport via ABC system (periplasm to cytoplasm), EC 3.6.3.30
   ATP [cytosol] + Fe3+ [periplasm] + H2O [cytosol] -> Phosphate [cytosol] + Fe3+ [cytosol] + H+ [cytosol] + ADP [cytosol]
   Genes: lcl_NC_006958_1_prot_WP_011013642_1_414

19. Enterochelin transport (secretion periplasm)
   H+ [periplasm] + Enterochelin [periplasm] -> H+ [cytosol] + Enterochelin [extracellular space]
   Genes: lcl_NC_006958_1_prot_WP_011015224_1_2454

20. Sn-glycerol-3-phosphoethanolamine transport via ABC system (periplasm)
   ATP [cytosol] + H2O [cytosol] + Sn-Glycero-3-phosphoethanolamine [periplasm] -> H+ [cytosol] + ADP [cytosol] + Sn-Glycero-3-phosphoethanolamine [cytosol] + Phosphate [cytosol]
   Genes: lcl_NC_006958_1_prot_WP_011013479_1_216

21. Gamma butyrobetaine transport in via ABC system
   ATP [cytosol] + H2O [cytosol] + Gamma-butyrobetaine [extracellular space] -> Phosphate [cytosol] + H+ [cytosol] + ADP [cytosol] + Gamma-butyrobetaine [cytosol]
   Genes: lcl_NC_006958_1_prot_WP_011014378_1_1418 and lcl_NC_006958_1_prot_WP_011265910_1_2133

22. D-glucose transport via ABC system, EC 3.6.3.17
   ATP [cytosol] + D-Glucose [extracellular space] + H2O [cytosol] -> Phosphate [cytosol] + D-Glucose [cytosol] + H+ [cytosol] + ADP [cytosol]
   Genes: lcl_NC_006958_1_prot_WP_011013847_1_701 and lcl_NC_006958_1_prot_WP_011013848_1_702 and lcl_NC_006958_1_prot_WP_011013851_1_705

23. L-glutamine transport via ABC system, EC 3.6.3.21
   ATP [cytosol] + L-Glutamine [extracellular space] + H2O [cytosol] -> Phosphate [cytosol] + L-Glutamine [cytosol] + H+ [cytosol] + ADP [cytosol]
   Genes: lcl_NC_006958_1_prot_WP_003858826_1_1288 or lcl_NC_006958_1_prot_WP_011013931_1_832 or (lcl_NC_006958_1_prot_WP_011014778_1_1849 and lcl_NC_006958_1_prot_WP_011014779_1_1850 and lcl_NC_006958_1_prot_WP_011014780_1_1851 and lcl_NC_006958_1_prot_WP_011265847_1_1852)

24. Glycine transport via ABC system
   ATP [cytosol] + H2O [cytosol] + Glycine [periplasm] -> Glycine [cytosol] + Phosphate [cytosol] + H+ [cytosol] + ADP [cytosol]
   Genes: lcl_NC_006958_1_prot_WP_003856680_1_904 or lcl_NC_006958_1_prot_WP_011014778_1_1849

25. Glycine betaine transport via ABC system
   Glycine betaine [extracellular space] + ATP [cytosol] + H2O [cytosol] -> H+ [cytosol] + ADP [cytosol] + Phosphate [cytosol] + Glycine betaine [cytosol]
   Genes: lcl_NC_006958_1_prot_WP_011014850_1_1952 or (lcl_NC_006958_1_prot_WP_011014378_1_1418 and lcl_NC_006958_1_prot_WP_011265910_1_2133)

26. Glycine betaine transport via ABC system (periplasm)
   ATP [cytosol] + H2O [cytosol] + Glycine betaine [periplasm] -> Phosphate [cytosol] + H+ [cytosol] + ADP [cytosol] + Glycine betaine [cytosol]
   Genes: lcl_NC_006958_1_prot_WP_011014377_1_1417

27. Sn-Glycerol 3-phosphate transport via ABC system, EC 3.6.3.20
   ATP [cytosol] + H2O [cytosol] + Glycerol 3-phosphate [extracellular space] -> Glycerol 3-phosphate [cytosol] + Phosphate [cytosol] + H+ [cytosol] + ADP [cytosol]
   Genes: lcl_NC_006958_1_prot_WP_011013851_1_705 or (lcl_NC_006958_1_prot_WP_011014325_1_1345 and lcl_NC_006958_1_prot_WP_011014326_1_1346 and lcl_NC_006958_1_prot_WP_011014327_1_1347 and lcl_NC_006958_1_prot_WP_011265737_1_1344)

28. Sn-Glycerol 3-phosphate transport via ABC system (periplasm), EC 3.6.3.20
   ATP [cytosol] + Glycerol 3-phosphate [periplasm] + H2O [cytosol] -> Glycerol 3-phosphate [cytosol] + Phosphate [cytosol] + H+ [cytosol] + ADP [cytosol]
   Genes: lcl_NC_006958_1_prot_WP_011013479_1_216

29. Hexanesulfonate transport via ABC system
   ATP [cytosol] + Hexanesulfonate [extracellular space] + H2O [cytosol] -> Hexanesulfonate [cytosol] + H+ [cytosol] + ADP [cytosol] + Phosphate [cytosol]
   Genes: lcl_NC_006958_1_prot_WP_011014211_1_1185 and lcl_NC_006958_1_prot_WP_011015133_1_2331

30. L-histidine transport via ABC system (periplasm), EC 3.6.3.21
   ATP [cytosol] + L-Histidine [periplasm] + H2O [cytosol] -> Phosphate [cytosol] + L-Histidine [cytosol] + H+ [cytosol] + ADP [cytosol]
   Genes: lcl_NC_006958_1_prot_WP_003856680_1_904 or lcl_NC_006958_1_prot_WP_003858826_1_1288 or lcl_NC_006958_1_prot_WP_011014778_1_1849 or (lcl_NC_006958_1_prot_WP_003858824_1_1289 and lcl_NC_006958_1_prot_WP_003858826_1_1288)

31. L-isoleucine transport via ABC system
   L-Isoleucine [extracellular space] + ATP [cytosol] + H2O [cytosol] -> L-Isoleucine [cytosol] + ADP [cytosol] + H+ [cytosol] + Phosphate [cytosol]
   Genes: lcl_NC_006958_1_prot_WP_011014850_1_1952

32. L-isoleucine transport via ABC system (periplasm)
   ATP [cytosol] + L-Isoleucine [periplasm] + H2O [cytosol] -> Phosphate [cytosol] + L-Isoleucine [cytosol] + H+ [cytosol] + ADP [cytosol]
   Genes: lcl_NC_006958_1_prot_WP_011014778_1_1849 or lcl_NC_006958_1_prot_WP_011014850_1_1952

33. Inositol transport in via ABC transport
   ATP [cytosol] + Myo-Inositol [extracellular space] + H2O [cytosol] -> Myo-Inositol [cytosol] + Phosphate [cytosol] + H+ [cytosol] + ADP [cytosol]
   Genes: lcl_NC_006958_1_prot_WP_011013479_1_216

34. Isethionate transport via ABC system (periplasm)
   ATP [cytosol] + Isethionic acid [periplasm] + H2O [cytosol] -> H+ [cytosol] + ADP [cytosol] + Isethionic acid [cytosol] + Phosphate [cytosol]
   Genes: lcl_NC_006958_1_prot_WP_011014213_1_1187 or (lcl_NC_006958_1_prot_WP_011014211_1_1185 and lcl_NC_006958_1_prot_WP_011014212_1_1186) or (lcl_NC_006958_1_prot_WP_011014211_1_1185 and lcl_NC_006958_1_prot_WP_011014213_1_1187) or (lcl_NC_006958_1_prot_WP_011014212_1_1186 and lcl_NC_006958_1_prot_WP_011014213_1_1187) or (lcl_NC_006958_1_prot_WP_011014211_1_1185 and lcl_NC_006958_1_prot_WP_011014212_1_1186 and lcl_NC_006958_1_prot_WP_011014213_1_1187)

35. Isethionate transport via ABC system
   Isethionate [extracellular space] + H2O [cytosol] + ATP [cytosol] -> Isethionate [cytosol] + ADP [cytosol] + H+ [cytosol] + Phosphate [cytosol]
   Genes: lcl_NC_006958_1_prot_WP_011014211_1_1185 and lcl_NC_006958_1_prot_WP_011015133_1_2331

36. Lactose transport via ABC system (import)
   Lactose [extracellular space] + ATP [cytosol] + H2O [cytosol] -> Lactose [cytosol] + H+ [cytosol] + ADP [cytosol] + Phosphate [cytosol]
   Genes: lcl_NC_006958_1_prot_WP_004567523_1_2337 or (lcl_NC_006958_1_prot_WP_004567523_1_2337 and lcl_NC_006958_1_prot_WP_011015137_1_2336)

37. L-leucine transport via ABC system
   ATP [cytosol] + L-Leucine [extracellular space] + H2O [cytosol] -> L-Leucine [cytosol] + H+ [cytosol] + ADP [cytosol] + Phosphate [cytosol]
   Genes: lcl_NC_006958_1_prot_WP_011014850_1_1952

38. L-leucine transport via ABC system (periplasm)
   ATP [cytosol] + L-Leucine [periplasm] + H2O [cytosol] -> Phosphate [cytosol] + L-Leucine [cytosol] + H+ [cytosol] + ADP [cytosol]
   Genes: lcl_NC_006958_1_prot_WP_003856680_1_904 or lcl_NC_006958_1_prot_WP_011014778_1_1849 or lcl_NC_006958_1_prot_WP_011014850_1_1952

39. Maltose transport via ABC system, EC 3.6.3.19
   ATP [cytosol] + Maltose [extracellular space] + H2O [cytosol] -> H+ [cytosol] + Maltose [cytosol] + ADP [cytosol] + Phosphate [cytosol]
   Genes: lcl_NC_006958_1_prot_WP_004567523_1_2337 or lcl_NC_006958_1_prot_WP_011013642_1_414 or lcl_NC_006958_1_prot_WP_011013851_1_705 or (lcl_NC_006958_1_prot_WP_011013847_1_701 and lcl_NC_006958_1_prot_WP_011013848_1_702 and lcl_NC_006958_1_prot_WP_011013851_1_705)

40. MALTHPabc
   ATP [cytosol] + Maltoheptaose [extracellular space] + H2O [cytosol] -> Maltoheptaose [cytosol] + Phosphate [cytosol] + H+ [cytosol] + ADP [cytosol]
   Genes: lcl_NC_006958_1_prot_WP_011013847_1_701 and lcl_NC_006958_1_prot_WP_011013848_1_702 and lcl_NC_006958_1_prot_WP_011013851_1_705

41. Maltohexaose transport via ABC system
   Maltohexaose [extracellular space] + ATP [cytosol] + H2O [cytosol] -> Phosphate [cytosol] + Maltohexaose [cytosol] + H+ [cytosol] + ADP [cytosol]
   Genes: lcl_NC_006958_1_prot_WP_011013642_1_414

42. Maltohexaose transport via ABC system (periplasm)
   ATP [cytosol] + Maltohexaose [periplasm] + H2O [cytosol] -> Phosphate [cytosol] + Maltohexaose [cytosol] + H+ [cytosol] + ADP [cytosol]
   Genes: lcl_NC_006958_1_prot_WP_011013642_1_414 or (lcl_NC_006958_1_prot_WP_011013642_1_414 and lcl_NC_006958_1_prot_WP_011013850_1_704)

43. Maltopentaose transport via ABC system
   ATP [cytosol] + Maltopentaose [extracellular space] + H2O [cytosol] -> Phosphate [cytosol] + H+ [cytosol] + ADP [cytosol] + Maltopentaose [cytosol]
   Genes: lcl_NC_006958_1_prot_WP_011013642_1_414

44. Maltotriose transport via ABC system, EC 3.6.3.-
   ATP [cytosol] + Maltotriose [extracellular space] + H2O [cytosol] -> Phosphate [cytosol] + Maltotriose [cytosol] + H+ [cytosol] + ADP [cytosol]
   Genes: lcl_NC_006958_1_prot_WP_011013642_1_414

45. Maltotetraose transport via ABC system, EC 3.6.3.-
   ATP [cytosol] + H2O [cytosol] + Maltotetraose [extracellular space] -> Phosphate [cytosol] + Maltotetraose [cytosol] + H+ [cytosol] + ADP [cytosol]
   Genes: lcl_NC_006958_1_prot_WP_011013642_1_414

46. L-methionine transport via ABC system
   ATP [cytosol] + L-Methionine [extracellular space] + H2O [cytosol] -> L-Methionine [cytosol] + Phosphate [cytosol] + H+ [cytosol] + ADP [cytosol]
   Genes: (lcl_NC_006958_1_prot_WP_003854626_1_614 and lcl_NC_006958_1_prot_WP_003854632_1_615) or (lcl_NC_006958_1_prot_WP_003854632_1_615 and lcl_NC_006958_1_prot_WP_011013784_1_616)

47. Methanesulfonate transport via ABC system
   ATP [cytosol] + H2O [cytosol] + Methanesulfonate [extracellular space] -> H+ [cytosol] + ADP [cytosol] + Methanesulfonate [cytosol] + Phosphate [cytosol]
   Genes: lcl_NC_006958_1_prot_WP_011014211_1_1185 and lcl_NC_006958_1_prot_WP_011015133_1_2331

48. Nickel transport via ABC system (uptake, periplasm), EC 3.6.3.24
   ATP [cytosol] + Nickel [periplasm] + H2O [cytosol] -> Phosphate [cytosol] + H+ [cytosol] + ADP [cytosol] + Nickel [cytosol]
   Genes: lcl_NC_006958_1_prot_WP_011014785_1_1858 or lcl_NC_006958_1_prot_WP_011014910_1_2033 or (lcl_NC_006958_1_prot_WP_011014540_1_1639 and lcl_NC_006958_1_prot_WP_011015120_1_2316)

49. Nitrate transport via ABC system (periplasm), EC 3.6.3.26
   Nitrate [periplasm] + ATP [cytosol] + H2O [cytosol] -> Phosphate [cytosol] + H+ [cytosol] + ADP [cytosol] + Nitrate [cytosol]
   Genes: lcl_NC_006958_1_prot_1237 and lcl_NC_006958_1_prot_WP_011014250_1_1238

50. Phosphate transport via ABC system, EC 3.6.3.27
   ATP [cytosol] + Phosphate [extracellular space] + H2O [cytosol] -> ADP [cytosol] + H+ [cytosol] + 2 Phosphate [cytosol]
   Genes: lcl_NC_006958_1_prot_WP_011014425_1_1485 or lcl_NC_006958_1_prot_WP_011015221_1_2451 or (lcl_NC_006958_1_prot_WP_011015222_1_2452 and lcl_NC_006958_1_prot_WP_011015224_1_2454 and lcl_NC_006958_1_prot_WP_011265971_1_2453)

51. Phosphate transport via ABC system (uptake, periplasm), EC 3.6.3.27
   ATP [cytosol] + Phosphate [periplasm] + H2O [cytosol] -> H+ [cytosol] + ADP [cytosol] + 2 Phosphate [cytosol]
   Genes: (lcl_NC_006958_1_prot_WP_011015222_1_2452 and lcl_NC_006958_1_prot_WP_011015224_1_2454) or (lcl_NC_006958_1_prot_WP_011015222_1_2452 and lcl_NC_006958_1_prot_WP_011015224_1_2454 and lcl_NC_006958_1_prot_WP_011265971_1_2453)

52. L-proline transport via ABC system
   ATP [cytosol] + L-Proline [extracellular space] + H2O [cytosol] -> L-Proline [cytosol] + Phosphate [cytosol] + H+ [cytosol] + ADP [cytosol]
   Genes: lcl_NC_006958_1_prot_WP_011014089_1_1028 or lcl_NC_006958_1_prot_WP_011014850_1_1952

53. L-proline transport via ABC system (periplasm)
   ATP [cytosol] + H2O [cytosol] + L-Proline [periplasm] -> L-Proline [cytosol] + H+ [cytosol] + ADP [cytosol] + Phosphate [cytosol]
   Genes: lcl_NC_006958_1_prot_WP_003856680_1_904 or lcl_NC_006958_1_prot_WP_011013931_1_832 or lcl_NC_006958_1_prot_WP_011014377_1_1417 or lcl_NC_006958_1_prot_WP_011014778_1_1849

54. L-Prolinylglycine (Pro-Gly) transport via ABC system (periplasm)
   ATP [cytosol] + L-Prolinylglycine [periplasm] + H2O [cytosol] -> L-Prolinylglycine [cytosol] + Phosphate [cytosol] + H+ [cytosol] + ADP [cytosol]
   Genes: (lcl_NC_006958_1_prot_WP_003857497_1_1889 and lcl_NC_006958_1_prot_WP_011015284_1_2532 and lcl_NC_006958_1_prot_WP_011265986_1_2531) or (lcl_NC_006958_1_prot_WP_003857497_1_1889 and lcl_NC_006958_1_prot_WP_011015039_1_2205 and lcl_NC_006958_1_prot_WP_011015284_1_2532 and lcl_NC_006958_1_prot_WP_011265986_1_2531)

55. Putrescine transport via ABC system, EC 3.6.3.31
   ATP [cytosol] + H2O [cytosol] + Putrescine [extracellular space] -> Putrescine [cytosol] + Phosphate [cytosol] + H+ [cytosol] + ADP [cytosol]
   Genes: lcl_NC_006958_1_prot_WP_011013479_1_216 or lcl_NC_006958_1_prot_WP_011013642_1_414 or (lcl_NC_006958_1_prot_WP_011013642_1_414 and lcl_NC_006958_1_prot_WP_011013644_1_416)

56. Putrescine transport via ABC system (periplasm), EC 3.6.3.31
   ATP [cytosol] + H2O [cytosol] + Putrescine [periplasm] -> Putrescine [cytosol] + Phosphate [cytosol] + H+ [cytosol] + ADP [cytosol]
   Genes: lcl_NC_006958_1_prot_WP_011013479_1_216 or lcl_NC_006958_1_prot_WP_011013642_1_414 or lcl_NC_006958_1_prot_WP_011014540_1_1639 or lcl_NC_006958_1_prot_WP_011265910_1_2133 or (lcl_NC_006958_1_prot_WP_011013642_1_414 and lcl_NC_006958_1_prot_WP_011013644_1_416) or (lcl_NC_006958_1_prot_WP_011014540_1_1639 and lcl_NC_006958_1_prot_WP_011015122_1_2318)

57. D-ribose transport via ABC system (periplasm), EC 3.6.3.17
   ATP [cytosol] + H2O [cytosol] + D-Ribose [periplasm] -> H+ [cytosol] + ADP [cytosol] + Phosphate [cytosol] + D-Ribose [cytosol]
   Genes: lcl_NC_006958_1_prot_WP_011013333_1_33 or lcl_NC_006958_1_prot_WP_011013968_1_885 or lcl_NC_006958_1_prot_WP_011014110_1_1052 or lcl_NC_006958_1_prot_WP_011014236_1_1219 or (lcl_NC_006958_1_prot_WP_011013333_1_33 and lcl_NC_006958_1_prot_WP_011265708_1_1217) or (lcl_NC_006958_1_prot_WP_011014235_1_1218 and lcl_NC_006958_1_prot_WP_011014236_1_1219) or (lcl_NC_006958_1_prot_WP_011014235_1_1218 and lcl_NC_006958_1_prot_WP_011265708_1_1217) or (lcl_NC_006958_1_prot_WP_011014235_1_1218 and lcl_NC_006958_1_prot_WP_011014236_1_1219 and lcl_NC_006958_1_prot_WP_011265708_1_1217)

58. D ribose transport out via ABC system
   ATP [cytosol] + D-Ribose [cytosol] + H2O [cytosol] -> Phosphate [cytosol] + D-Ribose [extracellular space] + H+ [cytosol] + ADP [cytosol]
   Genes: lcl_NC_006958_1_prot_WP_011014232_1_1215 and lcl_NC_006958_1_prot_WP_011014233_1_1216 and lcl_NC_006958_1_prot_WP_011265708_1_1217

59. D-ribose transport via ABC system, EC 3.6.3.17
   ATP [cytosol] + D-Ribose [extracellular space] + H2O [cytosol] -> D-Ribose [cytosol] + H+ [cytosol] + ADP [cytosol] + Phosphate [cytosol]
   Genes: lcl_NC_006958_1_prot_WP_011013333_1_33 or lcl_NC_006958_1_prot_WP_011014233_1_1216 or (lcl_NC_006958_1_prot_WP_011013333_1_33 and lcl_NC_006958_1_prot_WP_011015259_1_2506) or (lcl_NC_006958_1_prot_WP_011013847_1_701 and lcl_NC_006958_1_prot_WP_011013848_1_702 and lcl_NC_006958_1_prot_WP_011013851_1_705) or (lcl_NC_006958_1_prot_WP_011014232_1_1215 and lcl_NC_006958_1_prot_WP_011014233_1_1216 and lcl_NC_006958_1_prot_WP_011265708_1_1217) or (lcl_NC_006958_1_prot_WP_011014235_1_1218 and lcl_NC_006958_1_prot_WP_011014236_1_1219 and lcl_NC_006958_1_prot_WP_011265708_1_1217)

60. Salmochelin S4 Fe III transport via ton system extracellular
   H+ [periplasm] + Salmochelin-S4-Fe-III [extracellular space] -> Salmochelin-S4-Fe-III [periplasm] + H+ [cytosol]
   Genes: lcl_NC_006958_1_prot_WP_011013837_1_689 and lcl_NC_006958_1_prot_WP_011014236_1_1219

61. Sulfite transport via ABC system (periplasm)
   Sulfite [periplasm] + ATP [cytosol] + H2O [cytosol] -> Sulfite [cytosol] + ADP [cytosol] + H+ [cytosol] + Phosphate [cytosol]
   Genes: lcl_NC_006958_1_prot_WP_011013479_1_216

62. Spermidine transport via ABC system, EC 3.6.3.31
   Spermidine [extracellular space] + ATP [cytosol] + H2O [cytosol] -> Spermidine [cytosol] + Phosphate [cytosol] + H+ [cytosol] + ADP [cytosol]
   Genes: lcl_NC_006958_1_prot_WP_011013479_1_216 or lcl_NC_006958_1_prot_WP_011013642_1_414 or (lcl_NC_006958_1_prot_WP_011013642_1_414 and lcl_NC_006958_1_prot_WP_011013644_1_416)

63. Spermidine transport via ABC system (periplasm), EC 3.6.3.31
   H2O [cytosol] + ATP [cytosol] + Spermidine [periplasm] -> Spermidine [cytosol] + Phosphate [cytosol] + H+ [cytosol] + ADP [cytosol]
   Genes: lcl_NC_006958_1_prot_WP_011013479_1_216 or lcl_NC_006958_1_prot_WP_011013642_1_414 or (lcl_NC_006958_1_prot_WP_011013642_1_414 and lcl_NC_006958_1_prot_WP_011013644_1_416)

64. Sucrose ABC transporter (periplasm)
   H2O [cytosol] + Sucrose [periplasm] + ATP [cytosol] -> H+ [cytosol] + Phosphate [cytosol] + Sucrose [cytosol] + ADP [cytosol]
   Genes: lcl_NC_006958_1_prot_WP_011013479_1_216

65. Sulfoacetate transport via ABC system
   ATP [cytosol] + H2O [cytosol] + Sulfoacetate [extracellular space] -> Phosphate [cytosol] + Sulfoacetate [cytosol] + H+ [cytosol] + ADP [cytosol]
   Genes: lcl_NC_006958_1_prot_WP_011014211_1_1185 and lcl_NC_006958_1_prot_WP_011015133_1_2331

66. Sulfate transport via ABC system, EC 3.6.3.25
   ATP [cytosol] + H2O [cytosol] + Sulfate [extracellular space] -> Sulfate [cytosol] + H+ [cytosol] + ADP [cytosol] + Phosphate [cytosol]
   Genes: lcl_NC_006958_1_prot_WP_011013642_1_414 or lcl_NC_006958_1_prot_WP_011014079_1_1018 or lcl_NC_006958_1_prot_WP_011265910_1_2133 or (lcl_NC_006958_1_prot_WP_011013477_1_213 and lcl_NC_006958_1_prot_WP_011015128_1_2324)

67. Sulfoacetate transport via ABC system (periplasm)
   ATP [cytosol] + H2O [cytosol] + Sulfoacetate [periplasm] -> H+ [cytosol] + ADP [cytosol] + Sulfoacetate [cytosol] + Phosphate [cytosol]
   Genes: lcl_NC_006958_1_prot_WP_011014213_1_1187 or (lcl_NC_006958_1_prot_WP_011014211_1_1185 and lcl_NC_006958_1_prot_WP_011014212_1_1186) or (lcl_NC_006958_1_prot_WP_011014211_1_1185 and lcl_NC_006958_1_prot_WP_011014213_1_1187) or (lcl_NC_006958_1_prot_WP_011014212_1_1186 and lcl_NC_006958_1_prot_WP_011014213_1_1187) or (lcl_NC_006958_1_prot_WP_011014211_1_1185 and lcl_NC_006958_1_prot_WP_011014212_1_1186 and lcl_NC_006958_1_prot_WP_011014213_1_1187)

68. Taurine transport via ABC system, EC 3.6.3.36
   ATP [cytosol] + H2O [cytosol] + Taurine [extracellular space] -> ADP [cytosol] + H+ [cytosol] + Taurine [cytosol] + Phosphate [cytosol]
   Genes: lcl_NC_006958_1_prot_WP_011014211_1_1185 and lcl_NC_006958_1_prot_WP_011015133_1_2331

69. L-threonine transport via ABC system
   L-Threonine [extracellular space] + ATP [cytosol] + H2O [cytosol] -> L-Threonine [cytosol] + Phosphate [cytosol] + H+ [cytosol] + ADP [cytosol]
   Genes: lcl_NC_006958_1_prot_WP_011014850_1_1952

70. L-threonine transport via ABC system (periplasm)
   ATP [cytosol] + L-Threonine [periplasm] + H2O [cytosol] -> L-Threonine [cytosol] + Phosphate [cytosol] + H+ [cytosol] + ADP [cytosol]
   Genes: lcl_NC_006958_1_prot_WP_011014850_1_1952

71. Trehalose  transport via ABC system
   ATP [cytosol] + Trehalose [extracellular space] + H2O [cytosol] -> Phosphate [cytosol] + H+ [cytosol] + ADP [cytosol] + Trehalose [cytosol]
   Genes: lcl_NC_006958_1_prot_WP_011013847_1_701 and lcl_NC_006958_1_prot_WP_011013848_1_702 and lcl_NC_006958_1_prot_WP_011013851_1_705

72. Thiosulfate transport via ABC system, EC 3.6.3.25
   Thiosulfate [extracellular space] + H2O [cytosol] + ATP [cytosol] -> Phosphate [cytosol] + H+ [cytosol] + Thiosulfate [cytosol] + ADP [cytosol]
   Genes: lcl_NC_006958_1_prot_WP_011013642_1_414 or lcl_NC_006958_1_prot_WP_011014079_1_1018 or lcl_NC_006958_1_prot_WP_011265910_1_2133 or (lcl_NC_006958_1_prot_WP_011013477_1_213 and lcl_NC_006958_1_prot_WP_011015128_1_2324)

73. Thiosulfate transport via ABC system (periplasm), EC 3.6.3.25
   H2O [cytosol] + ATP [cytosol] + Thiosulfate [periplasm] -> Thiosulfate [cytosol] + Phosphate [cytosol] + ADP [cytosol] + H+ [cytosol]
   Genes: lcl_NC_006958_1_prot_WP_011013477_1_213 or lcl_NC_006958_1_prot_WP_011013479_1_216 or (lcl_NC_006958_1_prot_WP_011013477_1_213 and lcl_NC_006958_1_prot_WP_011013479_1_216) or (lcl_NC_006958_1_prot_WP_011013477_1_213 and lcl_NC_006958_1_prot_WP_011015128_1_2324)

74. Urea transport via ABC system (periplasm)
   ATP [cytosol] + Urea [periplasm] + H2O [cytosol] -> H+ [cytosol] + ADP [cytosol] + Urea [cytosol] + Phosphate [cytosol]
   Genes: lcl_NC_006958_1_prot_WP_003856680_1_904 and lcl_NC_006958_1_prot_WP_003860043_1_903 and lcl_NC_006958_1_prot_WP_011013983_1_905 and lcl_NC_006958_1_prot_WP_011013984_1_906 and lcl_NC_006958_1_prot_WP_011013985_1_907

75. L-valine transport via ABC system
   ATP [cytosol] + H2O [cytosol] + L-Valine [extracellular space] -> H+ [cytosol] + ADP [cytosol] + Phosphate [cytosol] + L-Valine [cytosol]
   Genes: lcl_NC_006958_1_prot_WP_011014850_1_1952

76. L-valine transport via ABC system (periplasm)
   ATP [cytosol] + L-Valine [periplasm] + H2O [cytosol] -> Phosphate [cytosol] + L-Valine [cytosol] + H+ [cytosol] + ADP [cytosol]
   Genes: lcl_NC_006958_1_prot_WP_011014778_1_1849 or lcl_NC_006958_1_prot_WP_011014850_1_1952

77. D-xylose transport via ABC system
   D-Xylose [extracellular space] + H2O [cytosol] + ATP [cytosol] -> D-Xylose [cytosol] + H+ [cytosol] + ADP [cytosol] + Phosphate [cytosol]
   Genes: lcl_NC_006958_1_prot_WP_011013332_1_31 or lcl_NC_006958_1_prot_WP_011015284_1_2532 or (lcl_NC_006958_1_prot_WP_011013847_1_701 and lcl_NC_006958_1_prot_WP_011013848_1_702 and lcl_NC_006958_1_prot_WP_011013851_1_705)

78. Zinc transport via ABC system, EC 3.6.3.5
   ATP [cytosol] + H2O [cytosol] + Zinc [extracellular space] -> H+ [cytosol] + Zinc [cytosol] + ADP [cytosol] + Phosphate [cytosol]
   Genes: lcl_NC_006958_1_prot_WP_011014351_1_1380 or lcl_NC_006958_1_prot_WP_011015261_1_2508 or (lcl_NC_006958_1_prot_WP_011013330_1_29 and lcl_NC_006958_1_prot_WP_011014319_1_1337 and lcl_NC_006958_1_prot_WP_011015260_1_2507)